Lysine metabolism in Fusobacterium sp 4 8
Subsystem of AGORA2 Fusobacterium sp 4 8, a genome-scale metabolic model of Fusobacterium sp 4 8, version 2.01. It holds 15 reactions and 6 genes.

reaction | equation | compartment | EC | gene rule | PMID
3-aminobutyryl-CoA ammonia-lyase | L-3-Aminobutyryl-CoA + H+ → crotonoyl-CoA(4-) + Ammonium | cytosol | 4.3.1.14 | - | -
Acetyl-L,L-diaminopimelate aminotransferase | 2-Oxoglutarate + N6-Acetyl-LL-2,6-diaminoheptanedioate ⇌ N Acetyl L 2 amino 6 oxopimelate + L-glutamate | cytosol | 2.6.1.- | 469607.3.1364.peg | -
5-aminopentanoate:2-oxoglutarate aminotransferase | 5-Aminopentanoate + 2-Oxoglutarate ⇌ L-glutamate + 5-Oxopentanoate | cytosol | 2.6.1.48 | - | -
glutarate-semialdehyde:NAD+ oxidoreductase | H2O + NAD+ + 5-Oxopentanoate ⇌ Glutarate + 2 H+ + NADH | cytosol | 1.2.1.20 | - | -
glutaryl-CoA synthetase | ATP + CoA + Glutarate → ADP + glutaryl-CoA(5-) + phosphate | cytosol | 6.2.1.6 | - | -
diaminopimelate decarboxylase | meso-2,6-Diaminoheptanedioate + H+ → CO2 + L-lysine | cytosol | 4.1.1.20 | 469607.3.344_22.peg | -
Lysine 2,3-aminomutase (EC 5.4.3.2) | L-lysine ⇌ (3S)-3,6-Diaminohexanoate | cytosol | 5.4.3.2 | 469607.5.peg.340 | -
(3S)-3,6-Diaminohexanoate 5,6-aminomutase | (3S)-3,6-Diaminohexanoate ⇌ (3S,5S)-3,5-Diaminocaproate | cytosol | 5.4.3.3 | 469607.5.peg.343 or 469607.5.peg.344 | -
L-3,5-diaminohexanoate dehydrogenase | (3S,5S)-3,5-Diaminocaproate + H2O + NAD+ ⇌ 3-keto-5-aminohexanoate + 2 H+ + NADH + Ammonium | cytosol | 1.4.1.11 | - | -
lysine decarboxylase | H+ + L-lysine → 1,5-Diaminopentane + CO2 | cytosol | 4.1.1.18 | 469607.5.peg.1504 | -
Cadaverine aminotranferase | 1,5-Diaminopentane + 2-Oxoglutarate → L-glutamate + H2O + H+ + Piperideine | cytosol | - | - | -
Piperideine dehydrogenase | 2 H2O + NAD+ + Piperideine → 5-Aminopentanoate + H+ + NADH | cytosol | 1.5.1 | - | -
dihydrodipicolinate synthase | L-Aspartate 4-semialdehyde + Pyruvate → 2,3-Dihydrodipicolinate + 2 H2O + H+ | cytosol | 4.3.3.7 | - | -
dihydrodipicolinate reductase (NADPH) | 2,3-Dihydrodipicolinate + H+ + NADPH → NADP+ + 2,3,4,5-Tetrahydrodipicolinate | cytosol | 1.3.1.26 | - | -
2,3,4,5-Tetrahydrodipicolinate conversion to L-2-Amino-6-oxopimelate (spontaneous) | H2O + H+ + 2,3,4,5-Tetrahydrodipicolinate → L-2-Amino-6-oxopimelate | cytosol | - | - | -

Genes: 469607.5.peg.343, 469607.5.peg.344, 469607.3.1364.peg, 469607.3.344_22.peg, 469607.5.peg.340, 469607.5.peg.1504